SRR9275086.asm1 (Gibbons-Lab/2021_microbiome_course_data): Methionine Metabolism
Organism: an organism or community that the file does not name
27 reactions and 16 genes.
The model file names no subsystems; reactions are grouped by the subsystem or pathway that their identifiers have in BiGG, VMH, KEGG or MetaCyc, so a group may be only a fragment of its pathway.

reaction | equation | compartment | EC | gene rule | PMID
Acireductone dioxygenase | 1,2-Dihydroxy-5-(methylthio)pent-1-en-3-one + O2 => 4-Methylthio-2-oxobutanoate + Formate + H+ | cytosol | 1.13.11.54 | - | -
Methionine transaminase | 4-Methylthio-2-oxobutanoate + L-Glutamate <=> 2-Oxoglutarate + H+ + L-Methionine | cytosol | 2.6.1.5, 2.6.1.57 | k141_47_249 | -
Methionine adenosyltransferase | ATP + H2O + L-Methionine => S-Adenosyl-L-methionine + Phosphate + Diphosphate | cytosol | 2.5.1.6 | k141_17_36 or k141_47_548 | -
Cytosine 5 methyltransferase | S-Adenosyl-L-methionine + Cytosine <=> 5-Methylcytosine + S-Adenosyl-L-homocysteine + H+ | cytosol | 2.1.1.37 | - | -
S-adenosylhomocysteine nucleosidase | S-Adenosyl-L-homocysteine + H2O => Adenine + S-Ribosyl-L-homocysteine | cytosol | 3.2.2.9 | k141_47_279 or k141_47_500 | -
S-ribosylhomocysteine cleavage enzyme | S-Ribosyl-L-homocysteine => 4,5-dihydroxy-2,3-pentanedione + L-Homocysteine | cytosol | 4.4.1.21 | k141_47_496 | -
Cystathionine beta synthase | L-Homocysteine + L-Serine => L-Cystathionine + H2O | cytosol | 4.2.1.22 | k141_47_493 | -
Cystathionine g lyase | L-Cystathionine + H2O => 2-Oxobutanoate + L-Cysteine + Ammonium | cytosol | 4.4.1.1 | k141_47_423 or k141_47_494 or k141_47_512 | -
Metb1 (rev) | O Acetyl L homoserine + L-Cysteine <=> Acetate + L-Cystathionine + H+ | cytosol | 2.5.1.48 | k141_47_494 or k141_47_512 | -
HCYSS2 | Acetate + H+ + L-Homocysteine + Sulfite + Oxidized thioredoxin => O Acetyl L homoserine + Reduced thioredoxin + Thiosulfate | cytosol | - | k141_47_605 | -
O acetylhomoserine  thiol  lyase | O Acetyl L homoserine + Methanethiol => Acetate + H+ + L-Methionine | cytosol | 2.5.1.49 | k141_47_605 or (k141_47_423 and k141_47_493) | -
Methionine g lyase | H2O + L-Methionine => 2-Oxobutanoate + Methanethiol + Ammonium | cytosol | 4.4.1.11 | k141_47_494 or k141_47_512 or k141_47_605 | -
MS_1 | L-Homocysteine + 5 Methyltetrahydropteroyltri L glutamate C25H36N8O12 <=> Tetrahydropteroyltri L glutamate C24H34N8O12 + L-Methionine | cytosol | - | k141_48_24 | -
O acetylhomoserine  thiol  lyase | O Acetyl L homoserine + Hydrogen sulfide => Acetate + H+ + L-Homocysteine | cytosol | 2.5.1.49 | k141_47_423 or k141_47_494 or k141_47_605 | -
Homocysteine S-methyltransferase | S-Adenosyl-L-methionine + L-Homocysteine => S-Adenosyl-L-homocysteine + H+ + L-Methionine | cytosol | 2.1.1.10 | k141_28_184 | -
Homocysteine Methyltransferase | L-Homocysteine + S-Methyl-L-methionine => H+ + 2 L-Methionine | cytosol | 2.1.1.10 | - | -
Methionine synthase | 5-Methyltetrahydrofolate + L-Homocysteine => H+ + L-Methionine + 5,6,7,8-Tetrahydrofolate | cytosol | 2.1.1.13 | k141_29_107 | -
5 methyltetrahydropteroyltriglutamate homocysteine S methyltransferase | L-Homocysteine + 5 Methyltetrahydropteroyltri L glutamate C25H36N8O12 => Tetrahydropteroyltri L glutamate C24H34N8O12 + L-Methionine | cytosol | 2.1.1.14 | k141_29_107 | -
O succinylhomoserine lyase  H2S | Hydrogen sulfide + O-Succinyl-L-homoserine <=> L-Homocysteine + Succinate + H+ | cytosol | 2.5.1.-, 2.5.1.48 | k141_47_512 or k141_47_605 | -
O-succinylhomoserine lyase (H2S) | Hydrogen sulfide + O-Succinyl-L-homoserine <=> H+ + L-Homocysteine + Succinate | cytosol | 2.5.1.-, 2.5.1.48 | k141_47_494 or k141_47_605 | -
L-methionine-S-oxide reductase | L-Methionine Sulfoxide + Reduced thioredoxin => H2O + L-Methionine + Oxidized thioredoxin | cytosol | 1.8.4.13, 1.8.4.14 | - | -
L-methionine-R-sulfoxide reductase | L-methionine-R-sulfoxide + Reduced thioredoxin => H2O + L-Methionine + Oxidized thioredoxin | cytosol | 1.8.4.14 | - | -
Cystathionine b-lyase | L-Cystathionine + H2O => L-Homocysteine + Ammonium + Pyruvate | cytosol | 4.4.1.8 | k141_47_494 or k141_47_512 or k141_47_656 | -
O-succinylhomoserine lyase (L-cysteine) | L-Cysteine + O-Succinyl-L-homoserine => L-Cystathionine + H+ + Succinate | cytosol | 2.5.1.48 | k141_47_423 or k141_47_494 or k141_47_512 or k141_47_605 | -
Homoserine O trans acetylase | Acetyl-CoA + L-Homoserine => O Acetyl L homoserine + CoA | cytosol | 2.3.1.31 | k141_11_118 or k141_47_605 | -
Homoserine O-succinyltransferase | L-Homoserine + Succinyl-CoA => CoA + O-Succinyl-L-homoserine | cytosol | 2.3.1.46 | k141_11_118 | -
O succinylhomoserine lyase  elimination   reversible | H2O + O-Succinyl-L-homoserine => 2-Oxobutanoate + H+ + Ammonium + Succinate | cytosol | 2.5.1.48, 4.2.99.9 | k141_47_494 or k141_47_512 | -